Cardiolipin Biosynthesis CL(15:0/22:0/i-22:0/23:0) (SMP0300304)

Organism: Mus musculus
Category: Metabolite Pathway / Metabolic

Description
Cardiolipin (CL) is an important component of the inner mitochondrial membrane where it constitutes about 20% of the total lipid composition. It is essential for the optimal function of numerous enzymes that are involved in mitochondrial energy metabolism (Wikipedia). Cardiolipin biosynthesis occurs mainly in the mitochondria, but there also exists an alternative synthesis route for CDP-diacylglycerol that takes place in the endoplasmic reticulum. This second route may supplement this pathway. All membrane-localized enzymes are coloured dark green in the image. First, dihydroxyacetone phosphate (or glycerone phosphate) from glycolysis is used by the cytosolic enzyme glycerol-3-phosphate dehydrogenase [NAD(+)] to synthesize sn-glycerol 3-phosphate. Second, the mitochondrial outer membrane enzyme glycerol-3-phosphate acyltransferase esterifies an acyl-group to the sn-1 position of sn-glycerol 3-phosphate to form 1-acyl-sn-glycerol 3-phosphate (lysophosphatidic acid or LPA). Third, the enzyme 1-acyl-sn-glycerol-3-phosphate acyltransferase converts LPA into phosphatidic acid (PA or 1,2-diacyl-sn-glycerol 3-phosphate) by esterifying an acyl-group to the sn-2 position of the glycerol backbone. PA is then transferred to the inner mitochondrial membrane to continue cardiolipin synthesis. Fourth, magnesium-dependent phosphatidate cytidylyltransferase catalyzes the conversion of PA into CDP-diacylglycerol. Fifth, CDP-diacylglycerol--glycerol-3-phosphate 3-phosphatidyltransferase synthesizes phosphatidylglycerophosphate (PGP). Sixth, phosphatidylglycerophosphatase and protein-tyrosine phosphatase dephosphorylates PGP to form phosphatidylglycerol (PG). Last, cardiolipin synthase catalyzes the synthesis of cardiolipin by transferring a phosphatidyl group from a second CDP-diacylglycerol to PG. It requires a divalent metal cation cofactor.

Proteins
Glycerol-3-phosphate dehydrogenase [NAD(+)], cytoplasmic (Gpd1, P13707); Glycerol-3-phosphate dehydrogenase [NAD(+)], cytoplasmic (Gpd1, Q5DTS5); 1-Acyl-sn-glycerol-3-phosphate acyltransferase epsilon (Agpat5, Q9D1E8); 1-acyl-sn-glycerol-3-phosphate acyltransferase epsilon (Agpat5, Q8CGN6); Phosphatidate cytidylyltransferase 2 (Cds2, Q99L43); Phosphatidate cytidylyltransferase 2 (Cds2, Q6NSU1); CDP-diacylglycerol--glycerol-3-phosphate 3-phosphatidyltransferase, mitochondrial (Pgs1, Q8BHF7); CDP-diacylglycerol--glycerol-3-phosphate 3-phosphatidyltransferase, mitochondrial (Pgs1, Q8R4R7); Phosphatidylglycerophosphatase and protein-tyrosine phosphatase 1 (Ptpmt1, Q66GT5); Phosphatidylglycerophosphatase and protein-tyrosine phosphatase 1 (Ptpmt1, Q9D622); Glycerol-3-phosphate acyltransferase; Cardiolipin synthase

Genes in the diagram
Gpam, Crls1

Metabolites
CDP-DG(15:0/15:0); Coenzyme A; Cytidine monophosphate; Cytidine triphosphate; Dihydroxyacetone phosphate; Glycerol 3-phosphate; Hydrogen Ion; LysoPA(15:0/0:0); NAD; NADH; Oleoyl-CoA; PA(15:0/15:0); PG(16:0/16:0); PGP(15:0/15:0); Phosphate; Pyrophosphate; Tetradecanoyl-CoA ; Water

Reactions among these elements
1. Dihydroxyacetone phosphate + NADH => Glycerol 3-phosphate + NAD; catalysed by Glycerol-3-phosphate dehydrogenase [NAD(+)], cytoplasmic (Gpd1)
2. CDP-DG(15:0/15:0) + Glycerol 3-phosphate => PGP(15:0/15:0) + Cytidine monophosphate; catalysed by CDP-diacylglycerol--glycerol-3-phosphate 3-phosphatidyltransferase, mitochondrial

References
PMID 3027100, PMID 3755721, PMID 3015943, PMID 1721057, PMID 16682971, PMID 16141072